AGORA2 Streptococcus mutans ATCC 25175: Exchange/demand reaction
Organism: Streptococcus mutans ATCC 25175
168 reactions and 109 genes.

1. Demand for ATP, Cytosolic (DM_atp_c_)
   ATP + H2O -> ADP + H+ + phosphate  (cytosol)

2. DNA replication (dreplication)
   -> DNA replication  (cytosol)
   Genes: g.31498.CDS.1334 and g.31498.CDS.182 and g.31498.CDS.1557 and g.31498.CDS.767 and g.31498.CDS.1454 and g.31498.CDS.1768 and g.31498.CDS.692 and g.31498.CDS.1407 and g.31498.CDS.1221 and g.31498.CDS.431 and g.31498.CDS.401 and g.31498.CDS.222 and unknown gene and g.31498.CDS.1627 and g.31498.CDS.70 and g.31498.CDS.1502 and g.31498.CDS.1644 and g.31498.CDS.1175 and unknown gene and g.31498.CDS.1618 and g.31498.CDS.1611 and g.31498.CDS.252 and g.31498.CDS.1301

3. Protein biosynthesis (pbiosynthesis)
   -> Protein biosynthesis  (cytosol)
   Genes: g.31498.CDS.1219 and g.31498.CDS.1812 and g.31498.CDS.1461 and unknown gene and g.31498.CDS.1892 and g.31498.CDS.1057 and g.31498.CDS.967 and g.31498.CDS.1508 and g.31498.CDS.1916 and g.31498.CDS.1693 and g.31498.CDS.128 and g.31498.CDS.1173 and g.31498.CDS.999 and g.31498.CDS.27 and g.31498.CDS.1804 and unknown gene and g.31498.CDS.894 and g.31498.CDS.1361 and g.31498.CDS.59 and g.31498.CDS.1829 and g.31498.CDS.790 and g.31498.CDS.582 and g.31498.CDS.1128 and g.31498.CDS.1561 and g.31498.CDS.1542 and g.31498.CDS.1695 and g.31498.CDS.1045 and g.31498.CDS.1205 and g.31498.CDS.392 and g.31498.CDS.1524 and g.31498.CDS.1751 and g.31498.CDS.1331 and g.31498.CDS.306 and g.31498.CDS.1887 and g.31498.CDS.1408 and g.31498.CDS.262 and g.31498.CDS.1453 and g.31498.CDS.1492 and g.31498.CDS.1016 and g.31498.CDS.917 and unknown gene and g.31498.CDS.1147 and g.31498.CDS.1353 and g.31498.CDS.1867 and g.31498.CDS.1164 and g.31498.CDS.289 and g.31498.CDS.981 and g.31498.CDS.1602 and g.31498.CDS.1700 and g.31498.CDS.1445 and (g.31498.CDS.1840 or g.31498.CDS.1878) and g.31498.CDS.1172 and g.31498.CDS.1115 and g.31498.CDS.528 and g.31498.CDS.454 and g.31498.CDS.21 and g.31498.CDS.212 and g.31498.CDS.1765 and g.31498.CDS.769 and g.31498.CDS.1006 and g.31498.CDS.1027 and g.31498.CDS.1336 and g.31498.CDS.112 and (g.31498.CDS.1191 or g.31498.CDS.1619) and g.31498.CDS.1003 and g.31498.CDS.1234 and g.31498.CDS.1507 and g.31498.CDS.903 and g.31498.CDS.827 and g.31498.CDS.1171 and unknown gene and g.31498.CDS.1009 and g.31498.CDS.159 and g.31498.CDS.63 and (g.31498.CDS.1898 or g.31498.CDS.1572) and g.31498.CDS.1869 and g.31498.CDS.1410

4. RNA transcription (rtranscription)
   -> RNA transcription  (cytosol)
   Genes: g.31498.CDS.116 and g.31498.CDS.1077 and unknown gene and g.31498.CDS.1877 and g.31498.CDS.1021 and g.31498.CDS.520 and g.31498.CDS.523 and g.31498.CDS.1575 and g.31498.CDS.428 and g.31498.CDS.914 and g.31498.CDS.1200 and g.31498.CDS.1076 and g.31498.CDS.1187

Boundary reactions, cytosol, leaves the system: 2-(Hydroxymethyl)phenol; 2-Oxobutanoate; 5-Methylthio-D-ribose; Hydroquinone; 5-Deoxyadenosine; L-homocysteine; teichuronic acid (GlcA + GalNac, 45 repeating unit).

Boundary reactions, cytosol, both ways: 4,5-dihydroxy-2,3-pentanedione; Produced biomass; Peptidoglycan polymer (n-1 subunits); choline phosphate(1-); Choline sulfate.

Boundary reactions, extracellular space, both ways: 2-Demethylmenaquinone 8; L-dopa; 4-Aminobenzoate; 5-hydroxy-L-tryptophan; 7-Aminoclonazepam; L-cysteate(1-); Acetate; Acetaldehyde; N-acetyl-D-glucosamine; (R)-Acetoin; Adenine; L-alanine; L-alanyl-L-aspartate; L-alanyl-L-glutamine; L-alanyl-L-glutamate; L-alanylglycine; L-alanyl-L-histidine; L-alanyl-L-leucine; L-alanyl-L-threonine; 7-Amino Nitrozepam; L-arabinose; Arbutin; L-arginine; Arsenobetaine; L-asparagine; L-aspartate; Biotin; butanesulfonate; benzoate; Benzamide; calcium(2+); cellobiose; L-cysteinylglycine; Chloramphenicol; Choline; Choline sulfate; Citrate; Chloride; Carbon dioxide; Co2+; L-Carnitine; crotonobetaine; Cu2+; L-cysteine; Clonazepam; Gemcitabine; 2,2-Difluorodeoxyuridine; Diacetyl; Dopamine; ethanesulfonate; Ethanol; Fe2+; Fe3+; Folate; Formate; D-Fructose; D-Galactose; galactitol; D-Glucosamine; gamma-butyrobetaine; D-glucose; L-glutamine; L-glutamate; Glycine; Glycyl-L-asparagine; Glycyl-L-aspartate; glycine betaine; Gly-Cys; Glycyl-L-glutamine; Glycyl-L-glutamate; Glycylleucine; Glycyl-L-methionine; Glycylphenylalanine; Glycylproline; Glycyl-L-tyrosine; Guanine; proton; Water; Hydrogen sulfide; hexanesulfonate; L-histidine; L-isoleucine; Chicory inulin; Isethionic acid; potassium; Kestose (2 fru, 1 glc inulin-type fructo-oligosaccharide); Kestopentaose (4 fru, 1 glc inulin-type fructo-oligosaccharide); Kestotetraose (3 fru, 1 glc inulin-type fructo-oligosaccharide); L-lactate; Lactose; L-leucine; L-lysine; Maltose; Maltohexaose; maltotriose; D-Mannose; mannotriose (beta-1,4); Melibiose; D-Methionine; L-methionine; L-methionyl-L-alanine; L-Methionine Sulfoxide; magnesium; Mn2+; D-Mannitol; 3-(n-Morpholino)Propanesulfonic Acid; Menaquinone 8; methanesulfonate; Nicotinate; Nicotinamide; Nitrosochloramphenicol; Ammonium; NMN; Nitrazepam, Benzalin, Neozepam; O2; octadecanoate (n-C18:0); L-phenylalanine; Protoheme; hydrogenphosphate; (R)-Pantothenate; L-proline; Putrescine; Pyridoxamine; Pyridoxal; Pyridoxine; Ubiquinone-8; Raffinose; Riboflavin; Salicin; D-glucitol; L-serine; Siroheme; sulfate; Spermidine; Serotonin; starch, structure 1 (1,6-{7[1,4-Glc], 4[1,4-Glc]}); starch, structure 2 (1,6-{2[1,4-Glc], [1,4-Glc]}); Stachyose; Succinate; Sucrose; sulfoacetate; Taurine; Thiamin; L-threonine; Trehalose; L-tryptophan; Tryptamine; L-tyrosine; uracil; L-valine.

Boundary reactions, extracellular space, both ways: xylitol; Zinc.